Retinol metabolism in Lactiplantibacillus fabifermentans DSM 21115
Subsystem of Lactobacillus fabifermentans DSM 21115 (Tjmoutinho/Lactobacillus), a genome-scale metabolic model of Lactiplantibacillus fabifermentans DSM 21115. It holds 4 reactions and 5 genes.
The model file names no subsystems; reactions are grouped by the subsystem or pathway that their identifiers have in BiGG, VMH, KEGG or MetaCyc, so a group may be only a fragment of its pathway.

1. Palmitoyl-CoA:retinol O-acyltransferase, EC 2.3.1.76
   Palmitoyl-CoA + Retinol <=> CoA + Retinol palmitate  (cytosol)
   Genes: 1578_._21_._peg_._480

2. Acyl-CoA:retinol O-acyltransferase, EC 2.3.1.76
   Retinol + Acyl-CoA <=> CoA + H+ + Retinyl ester  (cytosol)
   Genes: 1578_._21_._peg_._480

3. Retinol:NAD+ oxidoreductase, EC 1.1.1.1, 1.1.1.105
   NAD + Retinol <=> NADH + H+ + Retinal  (cytosol)
   Genes: 1578_._21_._peg_._118 or 1578_._21_._peg_._1207 or 1578_._21_._peg_._2848 or 1578_._21_._peg_._2905

4. Palmitoyl-CoA:retinol O-acyltransferase, EC 2.3.1.76
   Palmitoyl-CoA + 11-cis-Retinol <=> CoA + 11-cis-Retinyl palmitate  (cytosol)
   Genes: 1578_._21_._peg_._480